1203593.0 (lanl/friendlyNets): Porphyrin and chlorophyll metabolism
Organism: Veillonella sp. HPA0037
42 reactions and 36 genes.
The model file names no subsystems; reactions are grouped by the subsystem or pathway that their identifiers have in BiGG, VMH, KEGG or MetaCyc, so a group may be only a fragment of its pathway.

reaction | equation | compartment | EC | gene rule | PMID
Uroporphyrinogen I carboxy-lyase | UroporphyrinogenI + 4 H+ → CoproporphyrinogenI + 4 CO2 | cytosol | 4.1.1.37 | EPD78917.1 | -
ATP:cob(I)yrinic acid-a,c-diamide Cobeta-adenosyltransferase | Cob(I)yrinate diamide + ATP + H+ → Triphosphate + Adenosyl cobyrinate diamide | cytosol | 2.5.1.17 | EPD79114.1 or EPD79807.1 or EPD80167.1 | -
adenosylcobyric acid synthase (glutamine-hydrolysing) | 4 H2O + 4 ATP + 4 L-Glutamine + Adenosyl cobyrinate diamide → 4 ADP + 4 Phosphate + 4 L-Glutamate + 4 H+ + Adenosylcobyric acid | cytosol | 6.3.5.10 | EPD80170.1 | -
L-Glutamate:tRNA(Glu) ligase (AMP-forming) | tRNA-Glu + ATP + L-Glutamate → L-Glutamyl-tRNA-Glu + PPi + AMP + H+ | cytosol | 6.1.1.17, 6.1.1.24 | EPD80282.1 or EPD80282.1 | -
L-glutamate-semialdehyde: NADP+ oxidoreductase(L-glutamyl-tRNA(Glu)-forming) | NADPH + H+ + L-Glutamyl-tRNA-Glu ⇌ NADP + L-Glutamate1-semialdehyde + tRNA-Glu | cytosol | 1.2.1.70 | EPD77669.1 | -
(S)-4-Amino-5-oxopentanoate 4,5-aminomutase | 5-Aminolevulinate ⇌ L-Glutamate1-semialdehyde | cytosol | 5.4.3.8 | EPD77673.1 | -
adenosylcobyric acid:(R)-1-aminopropan-2-yl phosphate ligase | (R)-1-Aminopropan-2-yl phosphate + Adenosylcobyric acid + ATP → Adenosyl cobinamide phosphate + ADP + Phosphate + H+ | cytosol | 6.3.1.10 | EPD80171.1 | -
Adenosyl cobinamide phosphate guanyltransferase | GTP + Adenosyl cobinamide phosphate → Adenosylcobinamide-GDP + PPi + H+ | cytosol | 2.7.7.62 | EPD80169.1 | -
Adenosylcobalamin 5'-phosphate synthase | alpha-Ribazole + Adenosylcobinamide-GDP ⇌ Calomide + H+ + GMP | cytosol | 2.7.8.26 | EPD80172.1 | -
adenosylcobyric acid:(R)-1-aminopropan-2-ol ligase (ADP-forming) | 1-Aminopropan-2-ol + ATP + Adenosylcobyric acid → ADP + Phosphate + H+ + Adenosyl cobinamide | cytosol | 6.3.1.10 | EPD80171.1 | -
Adenosyl cobinamide kinase | Adenosyl cobinamide + ATP → ADP + H+ + Adenosyl cobinamide phosphate | cytosol | 2.7.1.156 | EPD80169.1 | -
rxn04413 | GTP + Adenosyl cobinamide → GDP + H+ + Adenosyl cobinamide phosphate | cytosol | 2.7.1.156 | EPD80169.1 | -
5-aminolevulinate hydro-lyase (adding 5-aminolevulinate and cyclizing; porphobilinogen-forming) | 2 5-Aminolevulinate → 2 H2O + H+ + Porphobilinogen | cytosol | 4.2.1.24 | EPD77672.1 | -
porphobilinogen:(4-[2-carboxyethyl]-3-[carboxymethyl]pyrrol-2-yl)methyltransferase (hydrolysing) | 4 Porphobilinogen + H2O → Hydroxymethylbilane + 4 NH3 | cytosol | 2.5.1.61, 4.3.1.8 | EPD77670.1 | -
Hydroxymethylbilane hydro-lyase(cyclizing) | Hydroxymethylbilane ⇌ UroporphyrinogenIII + H2O | cytosol | 4.2.1.75 | EPD77671.1 | -
Uroporphyrinogen-III carboxy-lyase | 4 H+ + UroporphyrinogenIII → CoproporphyrinogenIII + 4 CO2 | cytosol | 4.1.1.37 | EPD78917.1 | -
Coproporphyrinogen:oxygen oxidoreductase(decarboxylating) | O2 + 2 H+ + CoproporphyrinogenIII → 2 H2O + 2 CO2 + ProtoporphyrinogenIX | cytosol | 1.3.3.3 | - | -
Protoporphyrinogen-IX:oxygen oxidoreductase | 2 ProtoporphyrinogenIX + 3 O2 → 2 Protoporphyrin + 6 H2O | cytosol | 1.3.3.4 | EPD78919.1 | -
protoheme ferro-lyase (protoporphyrin-forming) | Protoporphyrin + Fe2+ ⇌ Heme + 2 H+ | cytosol | 4.99.1.1 | EPD78918.1 | -
protoporphyrinogen oxidase | 3 O2 + ProtoporphyrinogenIX ⇌ 3 H2O2 + Protoporphyrin | cytosol | 1.3.3.4 | EPD78919.1 | -
S-Adenosyl-L-methionine:uroporphyrin-III C-methyltransferase | Precorrin 2 + NAD ⇌ Sirohydrochlorin + NADH + 2 H+ | cytosol | 1.3.1.76 | EPD77668.1 | -
sirohydrochlorin cobalt-lyase | Co2+ + Sirohydrochlorin ⇌ Cobalt-precorrin 2 + 2 H+ | cytosol | 4.99.1.3 | EPD79812.1 or EPD79811.1 or EPD79810.1 | -
S-adenosyl-L-methionine:cobalt-factor-II C20-methyltransferase | S-Adenosyl-L-methionine + Cobalt-precorrin 2 ⇌ Cobalt-factor III + S-Adenosyl-homocysteine + H+ | cytosol | 2.1.1.151 | EPD79809.1 | -
cobalt-precorrin-4 methyltransferase | S-Adenosyl-L-methionine + Cobalt-precorrin 4 ⇌ S-Adenosyl-homocysteine + Cobalt-precorrin 5 + H+ | cytosol | 2.1.1.133 | EPD79820.1 | -
S-adenosyl-L-methionine:cobalt-precorrin-5B (C1)-methyltransferase | S-Adenosyl-L-methionine + Cobalt-precorrin 5B ⇌ Cobalt-precorrin 6 + S-Adenosyl-homocysteine + H+ | cytosol | 2.1.1.195 | EPD79823.1 | -
precorrin-3B C17-methyltransferase | Cobalt-precorrin 3 + S-Adenosyl-L-methionine ⇌ S-Adenosyl-homocysteine + Cobalt-precorrin 4 | cytosol | 2.1.1.131 | EPD79818.1 | -
rxn07588 | Cobalt-precorrin 6B + S-Adenosyl-L-methionine ⇌ S-Adenosyl-homocysteine + H+ + Cobalt-precorrin 7 | cytosol | 2.1.1.-, 2.1.1.132 | EPD79821.1 | -
S-adenosyl-L-methionine:cobalt-precorrin-7 C5-methyltransferase | S-Adenosyl-L-methionine + Cobalt-precorrin 7 ⇌ S-Adenosyl-homocysteine + H+ + Cobalt-precorrin 8 | cytosol | 2.1.1.289 | EPD79822.1 | -
precorrin-8X methylmutase | Cobalt-precorrin 8 + 2 H+ ⇌ Cobyrinate | cytosol | 5.4.1.2, 5.4.99.60 | EPD79816.1 | -
cobyrinate:L-glutamine amido-ligase (ADP-forming) | 2 H2O + 2 ATP + 2 L-Glutamine + Cobyrinate → 2 ADP + 2 Phosphate + 2 L-Glutamate + 2 H+ + Cob(II)yrinate diamide | cytosol | 6.3.5.11 | EPD79808.1 | -
S-adenosyl-L-methionine:precorrin-7 C15-methyltransferase (C-12-decarboxylating) | Cobalt-precorrin 7 + S-Adenosyl-L-methionine → CO2 + S-Adenosyl-homocysteine + Cobalt-precorrin 8 | cytosol | 2.1.1.196 | EPD79822.1 | -
precorrin-6A reductase | NADPH + H+ + Cobalt-precorrin 6 ⇌ NADP + Cobalt-precorrin 6B | cytosol | 1.3.1.54 | EPD79817.1 | -
cobalt-precorrin 5A acylhydrolase | H2O + Cobalt-precorrin 5 ⇌ Cobalt-precorrin 5B + Acetaldehyde | cytosol | 3.7.1.12 | EPD79819.1 | -
S-Adenosyl-L-methionine:uroporphyrin-III C-methyltransferase | Siroheme + 2 H+ ⇌ Sirohydrochlorin + Fe2+ | cytosol | 4.99.1.4 | EPD77668.1 | -
hydrogenobyrinic-acid-a,c-diamide:cobalt cobalt-ligase (ADP-forming) | Hydrogenobyrinate diamide + H2O + ATP + Co2+ → Cob(II)yrinate diamide + ADP + Phosphate + 2 H+ | cytosol | 6.6.1.2 | EPD79567.1 | -
ATP:cobinamide Cobeta-adenosyltransferase | Cobinamide + ATP + H+ → Triphosphate + Adenosyl cobinamide | cytosol | 2.5.1.17 | EPD79807.1 or EPD80167.1 or EPD79114.1 or EPD79807.1 | -
ATP:cob(I)alamin Co-beta-adenosyltransferase | ATP + Cbl → Calomide + Triphosphate | cytosol | 2.5.1.17 | EPD79114.1 or EPD79807.1 or EPD80167.1 | -
ATP:L-threonine O-phosphotransferase | ATP + L-Threonine → ADP + H+ + L-Threonine phosphate | cytosol | 2.7.1.-, 2.7.1.177 | EPD80173.1 | -
L-threonine-O-3-phosphate carboxy-lyase | L-Threonine phosphate + H+ → CO2 + (R)-1-Aminopropan-2-yl phosphate | cytosol | 4.1.1.81 | EPD80174.1 | -
Nicotinate-nucleotide:dimethylbenzimidazole phospho-D-ribosyltransferase | Dimethylbenzimidazole + Nicotinate ribonucleotide ⇌ alpha-Ribazole 5'-phosphate + H+ + Niacin | cytosol | 2.4.2.21 | EPD77637.1 or EPD77638.1 or EPD78957.1 | -
alpha-ribazole 5-phosphate phosphatase | H2O + alpha-Ribazole 5'-phosphate → Phosphate + alpha-Ribazole | cytosol | 3.1.3.73 | - | -
7(1)-hydroxychlorophyll-a:NADP+ oxidoreductase | 7(1)-Hydroxychlorophyll a + NADP → Chlorophyll b + NADPH + H+ | cytosol | 1.1.1.294 | - | -